One carbon pool by folate in an organism that the file does not name
Subsystem of ecModel (Yeast-Species-GEMs, ec_yHMPu5000034710_Kluyveromyces_dobzhanskii_GEM), a genome-scale metabolic model of an organism that the file does not name. It holds 48 reactions and 19 genes.

1. 5-formethyltetrahydrofolate cyclo-ligase, EC 6.3.3.2
   5-formyltetrahydrofolic acid + ATP -> 5,10-methenyl-THF + ADP + phosphate  (cytoplasm)
   Genes: A0A0A8KZ22_9SACH

2. methenyltetrahydrofolate cyclohydrolase, EC 1.5.1.5, 3.5.4.9, 6.3.4.3
   5,10-methenyl-THF + H2O -> 10-formyl-THF + H+  (cytoplasm)
   Genes: A0A0A8L708_9SACH or A0A0A8L0J7_9SACH

3. glycinamide ribotide transformylase, EC 2.1.2.2
   10-formyl-THF + 5-phospho-ribosyl-glycineamide -> 5'-phosphoribosyl-N-formylglycineamide + H+ + THF  (cytoplasm)
   Genes: A0A0A8L6E9_9SACH

4. formate-tetrahydrofolate ligase, EC 1.5.1.5, 3.5.4.9, 6.3.4.3
   ATP + formate + THF -> 10-formyl-THF + ADP + phosphate  (cytoplasm)
   Genes: A0A0A8L708_9SACH or A0A0A8L0J7_9SACH

5. phosphoribosylaminoimidazolecarboxamide formyltransferase, EC 2.1.2.3, 3.5.4.10
   10-formyl-THF + AICAR -> phosphoribosyl-formamido-carboxamide + THF  (cytoplasm)
   Genes: A0A0A8LD31_9SACH

6. inosine monophosphate cyclohydrolase, EC 2.1.2.3, 3.5.4.10
   phosphoribosyl-formamido-carboxamide -> H2O + IMP  (cytoplasm)
   Genes: A0A0A8LD31_9SACH

7. inosine monophosphate cyclohydrolase (reversible), EC 2.1.2.3, 3.5.4.10
   H2O + IMP -> phosphoribosyl-formamido-carboxamide  (cytoplasm)
   Genes: A0A0A8LD31_9SACH

8. phosphoribosylaminoimidazolecarboxamide formyltransferase (reversible), EC 2.1.2.3, 3.5.4.10
   phosphoribosyl-formamido-carboxamide + THF -> 10-formyl-THF + AICAR  (cytoplasm)
   Genes: A0A0A8LD31_9SACH

9. formate-tetrahydrofolate ligase (reversible), EC 1.5.1.5, 3.5.4.9, 6.3.4.3
   10-formyl-THF + ADP + phosphate -> ATP + formate + THF  (cytoplasm)
   Genes: A0A0A8L708_9SACH or A0A0A8L0J7_9SACH

10. glycine hydroxymethyltransferase (arm)
   L-serine + THF -> pmet_r_0502  (cytoplasm)
   Genes: A0A0A8LAT4_9SACH or A0A0A8LC16_9SACH

11. glycine hydroxymethyltransferase (No1)
   pmet_r_0502 + 1.8519e-05 prot_A0A0A8LAT4 -> 5,10-methylenetetrahydrofolate + H2O + L-glycine  (cytoplasm)
   Genes: A0A0A8LAT4_9SACH

12. methylenetetrahydrofolate dehydrogenase (NAD), EC 1.5.1.15
   5,10-methylenetetrahydrofolate + NAD -> 5,10-methenyl-THF + NADH  (cytoplasm)
   Genes: A0A0A8KZ75_9SACH

13. methylenetetrahydrofolate dehydrogenase (NADP) (reversible), EC 1.5.1.5, 3.5.4.9, 6.3.4.3
   5,10-methenyl-THF + NADPH -> 5,10-methylenetetrahydrofolate + NADP(+)  (cytoplasm)
   Genes: A0A0A8L708_9SACH or A0A0A8L0J7_9SACH

14. methylenetetrahydrofolate dehydrogenase (NADP), EC 1.5.1.5, 3.5.4.9, 6.3.4.3
   5,10-methylenetetrahydrofolate + NADP(+) -> 5,10-methenyl-THF + NADPH  (cytoplasm)
   Genes: A0A0A8L708_9SACH or A0A0A8L0J7_9SACH

15. thymidylate synthase, EC 2.1.1.45
   5,10-methylenetetrahydrofolate + dUMP -> dihydrofolic acid + dTMP  (cytoplasm)
   Genes: A0A0A8KZ72_9SACH

16. dihydrofolate reductase, EC 1.5.1.3
   dihydrofolic acid + H+ + NADPH -> NADP(+) + THF  (cytoplasm)
   Genes: A0A0A8L3Z8_9SACH

17. 5,10-methylenetetrahydrofolate reductase (NADPH) (arm)
   5,10-methylenetetrahydrofolate + 2 H+ + NADPH -> pmet_r_0080  (cytoplasm)
   Genes: A0A0A8L9P6_9SACH or A0A0A8L6K2_9SACH

18. 5,10-methylenetetrahydrofolate reductase (NADPH) (No1)
   pmet_r_0080 + 1.7361e-06 prot_A0A0A8L9P6 -> 5-methyltetrahydrofolate + NADP(+)  (cytoplasm)
   Genes: A0A0A8L9P6_9SACH

19. 5,10-methylenetetrahydrofolate reductase (NADPH) (No2)
   pmet_r_0080 + 1.7361e-06 prot_A0A0A8L6K2 -> 5-methyltetrahydrofolate + NADP(+)  (cytoplasm)
   Genes: A0A0A8L6K2_9SACH

20. glycine hydroxymethyltransferase (reversible) (arm)
   5,10-methylenetetrahydrofolate + H2O + L-glycine -> pmet_r_0502_REV  (cytoplasm)
   Genes: A0A0A8LAT4_9SACH or A0A0A8LC16_9SACH

21. glycine hydroxymethyltransferase (reversible) (No1)
   1.7581e-05 prot_A0A0A8LAT4 + pmet_r_0502_REV -> L-serine + THF  (cytoplasm)
   Genes: A0A0A8LAT4_9SACH

22. glycine hydroxymethyltransferase (reversible) (No2)
   1.7581e-05 prot_A0A0A8LC16 + pmet_r_0502_REV -> L-serine + THF  (cytoplasm)
   Genes: A0A0A8LC16_9SACH

23. glycine hydroxymethyltransferase (No2)
   pmet_r_0502 + 1.8519e-05 prot_A0A0A8LC16 -> 5,10-methylenetetrahydrofolate + H2O + L-glycine  (cytoplasm)
   Genes: A0A0A8LC16_9SACH

24. methenyltetrahydrofolate cyclohydrolase (reversible), EC 1.5.1.5, 3.5.4.9, 6.3.4.3
   10-formyl-THF + H+ -> 5,10-methenyl-THF + H2O  (cytoplasm)
   Genes: A0A0A8L708_9SACH or A0A0A8L0J7_9SACH

25. dihydrofolate reductase, EC 1.5.1.3
   dihydrofolic acid + H+ + NADPH -> NADP(+) + THF  (mitochondrion)
   Genes: A0A0A8L3Z8_9SACH

26. methylenetetrahydrofolate dehydrogenase (NADP), EC 1.5.1.5, 3.5.4.9, 6.3.4.3
   5,10-methylenetetrahydrofolate + NADP(+) -> 5,10-methenyl-THF + NADPH  (mitochondrion)
   Genes: A0A0A8L708_9SACH or A0A0A8L0J7_9SACH

27. methenyltetrahydrifikate cyclohydrolase, EC 1.5.1.5, 3.5.4.9, 6.3.4.3
   5,10-methenyl-THF + H2O -> 10-formyl-THF + H+  (mitochondrion)
   Genes: A0A0A8L708_9SACH or A0A0A8L0J7_9SACH

28. methionyl-tRNA formyltransferase, EC 2.1.2.9
   10-formyl-THF + Met-tRNA(Met) -> fMet-tRNA(fMet) + H+ + THF  (mitochondrion)
   Genes: A0A0A8L969_9SACH

29. formate-tetrahydrofolate ligase, EC 1.5.1.5, 3.5.4.9, 6.3.4.3
   ATP + formate + THF -> 10-formyl-THF + ADP + phosphate  (mitochondrion)
   Genes: A0A0A8L708_9SACH or A0A0A8L0J7_9SACH

30. formate-tetrahydrofolate ligase (reversible), EC 1.5.1.5, 3.5.4.9, 6.3.4.3
   10-formyl-THF + ADP + phosphate -> ATP + formate + THF  (mitochondrion)
   Genes: A0A0A8L708_9SACH or A0A0A8L0J7_9SACH

31. glycine cleavage system (No1)
   L-glycine [mitochondrion] + NAD [mitochondrion] + THF [mitochondrion] + 3.0899e-07 prot_A0A0A8L2H2 [cytoplasm] + 3.0899e-07 prot_A0A0A8L4J6 [cytoplasm] + 3.0899e-07 prot_A0A0A8L6L8 [cytoplasm] + 3.0899e-07 prot_A0A0A8L8C1 [cytoplasm] -> 5,10-methylenetetrahydrofolate [mitochondrion] + ammonium [mitochondrion] + carbon dioxide [mitochondrion] + NADH [mitochondrion]
   Genes: A0A0A8L8C1_9SACH and A0A0A8L2H2_9SACH and A0A0A8L4J6_9SACH and A0A0A8L6L8_9SACH

32. glycine hydroxymethyltransferase (reversible) (arm)
   5,10-methylenetetrahydrofolate + H2O + L-glycine -> pmet_r_0503_REV  (mitochondrion)
   Genes: A0A0A8LAT4_9SACH or A0A0A8LC16_9SACH

33. glycine hydroxymethyltransferase (reversible) (No1)
   1.7581e-05 prot_A0A0A8LAT4 [cytoplasm] + pmet_r_0503_REV [mitochondrion] -> L-serine [mitochondrion] + THF [mitochondrion]
   Genes: A0A0A8LAT4_9SACH

34. glycine hydroxymethyltransferase (arm)
   L-serine + THF -> pmet_r_0503  (mitochondrion)
   Genes: A0A0A8LAT4_9SACH or A0A0A8LC16_9SACH

35. glycine hydroxymethyltransferase (No1)
   1.8519e-05 prot_A0A0A8LAT4 [cytoplasm] + pmet_r_0503 [mitochondrion] -> 5,10-methylenetetrahydrofolate [mitochondrion] + H2O [mitochondrion] + L-glycine [mitochondrion]
   Genes: A0A0A8LAT4_9SACH

36. glycine-cleavage complex (lipoamide) (No1)
   H+ [mitochondrion] + L-glycine [mitochondrion] + lipoamide [mitochondrion] + 4.2801e-07 prot_A0A0A8L2H2 [cytoplasm] + 4.2801e-07 prot_A0A0A8L4J6 [cytoplasm] + 4.2801e-07 prot_A0A0A8L6L8 [cytoplasm] + 4.2801e-07 prot_A0A0A8L8C1 [cytoplasm] -> carbon dioxide [mitochondrion] + S(8)-aminomethyldihydrolipoamide [mitochondrion]
   Genes: A0A0A8L8C1_9SACH and A0A0A8L2H2_9SACH and A0A0A8L4J6_9SACH and A0A0A8L6L8_9SACH

37. glycine-cleavage system (lipoamide) (No1)
   S(8)-aminomethyldihydrolipoamide [mitochondrion] + THF [mitochondrion] + 3.0899e-07 prot_A0A0A8L2H2 [cytoplasm] + 3.0899e-07 prot_A0A0A8L4J6 [cytoplasm] + 3.0899e-07 prot_A0A0A8L6L8 [cytoplasm] + 3.0899e-07 prot_A0A0A8L8C1 [cytoplasm] -> 5,10-methylenetetrahydrofolate [mitochondrion] + ammonium [mitochondrion] + dihydrolipoamide [mitochondrion]
   Genes: A0A0A8L8C1_9SACH and A0A0A8L2H2_9SACH and A0A0A8L4J6_9SACH and A0A0A8L6L8_9SACH

38. glycine-cleavage complex (lipoamide) (arm)
   dihydrolipoamide + NAD -> pmet_r_0505  (mitochondrion)
   Genes: (A0A0A8L8C1_9SACH and A0A0A8L2H2_9SACH and A0A0A8L4J6_9SACH and A0A0A8L6L8_9SACH) or (A0A0A8L705_9SACH and A0A0A8L4J6_9SACH and A0A0A8LBC2_9SACH)

39. glycine-cleavage complex (lipoamide) (No1)
   3.0899e-07 prot_A0A0A8L2H2 [cytoplasm] + 3.0899e-07 prot_A0A0A8L4J6 [cytoplasm] + 3.0899e-07 prot_A0A0A8L6L8 [cytoplasm] + 3.0899e-07 prot_A0A0A8L8C1 [cytoplasm] + pmet_r_0505 [mitochondrion] -> H+ [mitochondrion] + lipoamide [mitochondrion] + NADH [mitochondrion]
   Genes: A0A0A8L8C1_9SACH and A0A0A8L2H2_9SACH and A0A0A8L4J6_9SACH and A0A0A8L6L8_9SACH

40. glycine-cleavage complex (lipoamide) (No2)
   3.0899e-07 prot_A0A0A8L4J6 [cytoplasm] + pmet_r_0505 [mitochondrion] + 3.0899e-07 prot_A0A0A8L705 [cytoplasm] + 3.0899e-07 prot_A0A0A8LBC2 [cytoplasm] -> H+ [mitochondrion] + lipoamide [mitochondrion] + NADH [mitochondrion]
   Genes: A0A0A8L705_9SACH and A0A0A8L4J6_9SACH and A0A0A8LBC2_9SACH

41. glycine-cleavage complex (lipoylprotein) (No1)
   H+ [mitochondrion] + L-glycine [mitochondrion] + lipoylprotein [mitochondrion] + 3.0899e-07 prot_A0A0A8L2H2 [cytoplasm] + 3.0899e-07 prot_A0A0A8L4J6 [cytoplasm] + 3.0899e-07 prot_A0A0A8L6L8 [cytoplasm] + 3.0899e-07 prot_A0A0A8L8C1 [cytoplasm] -> carbon dioxide [mitochondrion] + S(8)-aminomethyldihydrolipoylprotein [mitochondrion]
   Genes: A0A0A8L8C1_9SACH and A0A0A8L2H2_9SACH and A0A0A8L4J6_9SACH and A0A0A8L6L8_9SACH

42. glycine-cleavage complex (lipoylprotein) (No1)
   S(8)-aminomethyldihydrolipoylprotein [mitochondrion] + THF [mitochondrion] + 3.0899e-07 prot_A0A0A8L2H2 [cytoplasm] + 3.0899e-07 prot_A0A0A8L4J6 [cytoplasm] + 3.0899e-07 prot_A0A0A8L6L8 [cytoplasm] + 3.0899e-07 prot_A0A0A8L8C1 [cytoplasm] -> 5,10-methylenetetrahydrofolate [mitochondrion] + ammonium [mitochondrion] + dihydrolipoylprotein [mitochondrion]
   Genes: A0A0A8L8C1_9SACH and A0A0A8L2H2_9SACH and A0A0A8L4J6_9SACH and A0A0A8L6L8_9SACH

43. glycine-cleavage complex (lipoylprotein) (No1)
   dihydrolipoylprotein [mitochondrion] + NAD [mitochondrion] + 3.0899e-07 prot_A0A0A8L2H2 [cytoplasm] + 3.0899e-07 prot_A0A0A8L4J6 [cytoplasm] + 3.0899e-07 prot_A0A0A8L6L8 [cytoplasm] + 3.0899e-07 prot_A0A0A8L8C1 [cytoplasm] -> H+ [mitochondrion] + lipoylprotein [mitochondrion] + NADH [mitochondrion]
   Genes: A0A0A8L8C1_9SACH and A0A0A8L2H2_9SACH and A0A0A8L4J6_9SACH and A0A0A8L6L8_9SACH

44. glycine hydroxymethyltransferase (No2)
   1.8519e-05 prot_A0A0A8LC16 [cytoplasm] + pmet_r_0503 [mitochondrion] -> 5,10-methylenetetrahydrofolate [mitochondrion] + H2O [mitochondrion] + L-glycine [mitochondrion]
   Genes: A0A0A8LC16_9SACH

45. glycine hydroxymethyltransferase (reversible) (No2)
   1.7581e-05 prot_A0A0A8LC16 [cytoplasm] + pmet_r_0503_REV [mitochondrion] -> L-serine [mitochondrion] + THF [mitochondrion]
   Genes: A0A0A8LC16_9SACH

46. methenyltetrahydrifikate cyclohydrolase (reversible), EC 1.5.1.5, 3.5.4.9, 6.3.4.3
   10-formyl-THF + H+ -> 5,10-methenyl-THF + H2O  (mitochondrion)
   Genes: A0A0A8L708_9SACH or A0A0A8L0J7_9SACH

47. methylenetetrahydrofolate dehydrogenase (NADP) (reversible), EC 1.5.1.5, 3.5.4.9, 6.3.4.3
   5,10-methenyl-THF + NADPH -> 5,10-methylenetetrahydrofolate + NADP(+)  (mitochondrion)
   Genes: A0A0A8L708_9SACH or A0A0A8L0J7_9SACH

48. tetrahydrofolate aminomethyltransferase (No1)
   5,10-methenyl-THF [mitochondrion] + H2O [mitochondrion] + 3.0899e-07 prot_A0A0A8L2H2 [cytoplasm] + 3.0899e-07 prot_A0A0A8L4J6 [cytoplasm] + 3.0899e-07 prot_A0A0A8L6L8 [cytoplasm] + 3.0899e-07 prot_A0A0A8L8C1 [cytoplasm] -> 5-formyltetrahydrofolic acid [mitochondrion] + H+ [mitochondrion]
   Genes: A0A0A8L8C1_9SACH and A0A0A8L2H2_9SACH and A0A0A8L4J6_9SACH and A0A0A8L6L8_9SACH